Peroxisome - Bacillus sp. KH172YL63
KEGG pathway back04146
Organism: Bacillus sp. KH172YL63 (Prokaryotes > Bacteria > Bacilli > Bacillus)
Genes are placed on KEGG's reference pathway by orthology. The organism may not use every step.
Only part of this genome's gene assignments is listed here.
Class: Cellular Processes > Transport and catabolism

Peroxisomes are essential organelles that play a key role in redox signalling and lipid homeostasis. They contribute to many crucial metabolic processes such as fatty acid oxidation, biosynthesis of ether lipids and free radical detoxification. The biogenesis of peroxisomes starts with the early peroxins PEX3, PEX16 and PEX19 and proceeds via several steps. The import of membrane proteins into peroxisomes needs PEX19 for recognition, targeting and insertion via docking at PEX3. Matrix proteins in the cytosol are recognized by peroxisomal targeting signals (PTS) and transported to the docking complex at the peroxisomal membrane. Peroxisomes' deficiencies lead to severe and often fatal inherited peroxisomal disorders (PD). PDs are usually classified in two groups. The first group is disorders of peroxisome biogenesis which include Zellweger syndrome, and the second group is single peroxisomal enzyme deficiencies.

[Genes]
- icd (KH172YL63_32400): isocitrate dehydrogenase [K00031; EC 1.1.1.42]
- katE (KH172YL63_08790): catalase [K03781; EC 1.11.1.6]
- sodA (KH172YL63_29640): superoxide dismutase, Fe-Mn family [K04564; EC 1.15.1.1]
